# 2-Oxocarboxylic acid metabolism - Actinobacillus lignieresii
KEGG pathway alig01210
Organism: Actinobacillus lignieresii (Prokaryotes > Bacteria > other Gammaproteobacteria > Actinobacillus)
The steps and any description are KEGG's general ones. This genome's genes are matched to them by orthology.
Class: Pathway map

2-Oxocarboxylic acids, also called 2-oxo acids and alpha-keto acids, are the most elementary set of metabolites that includes pyruvate (2-oxopropanoate), 2-oxobutanoate, oxaloacetate (2-oxosuccinate) and 2-oxoglutarate. This diagram illustrates the architecture of chain extension and modification reaction modules for 2-oxocarboxylic acids. The chain extension module RM001 is a tricarboxylic pathway where acetyl-CoA derived carbon is used to extend the chain length by one. The chain modification modules RM002 (including RM032) and RM033, together with a reductive amination step (RC00006 or RC00036), generate basic and branched-chain amino acids, respectively. The modification module RM030 is used in the biosynthesis of glucosinolates, a class of plant secondary metabolites, for conversion to oxime followed by addition of thio-glucose moiety. Furthermore, the chain extension from 2-oxoadipate to 2-oxosuberate is followed by coenzyme B biosynthesis in methonogenic archaea.

## Valine/isoleucine biosynthesis, pyruvate => valine / 2-oxobutanoate => isoleucine (module M00019, complete in this genome)
1. Pyruvate => (S)-2-Acetolactate. (S)-2-Acetolactate + CO2 <=> 2 Pyruvate (R00226, EC 2.2.1.6). Catalysed by acetolactate synthase I/II/III large subunit: ilvG (NCTC10568_00117), ilvI (NCTC10568_00707); acetolactate synthase I/III small subunit: ilvH (NCTC10568_00706); acetolactate synthase II small subunit: ilvM (NCTC10568_00116).
2. (S)-2-Acetolactate <=> 3-Hydroxy-3-methyl-2-oxobutanoic acid (R05071, EC 1.1.1.86). Catalysed by ketol-acid reductoisomerase: ilvC (NCTC10568_02250).
3. 3-Hydroxy-3-methyl-2-oxobutanoic acid => (R)-2,3-Dihydroxy-3-methylbutanoate. (R)-2,3-Dihydroxy-3-methylbutanoate + NADP+ <=> 3-Hydroxy-3-methyl-2-oxobutanoic acid + NADPH + H+ (R04440, EC 1.1.1.86). Catalysed by ketol-acid reductoisomerase: ilvC.
* Alternative to steps 2-3: (S)-2-Acetolactate => (R)-2,3-Dihydroxy-3-methylbutanoate. (R)-2,3-Dihydroxy-3-methylbutanoate + NADP+ <=> (S)-2-Acetolactate + NADPH + H+ (R04439, EC 1.1.1.86). Catalysed by ketol-acid reductoisomerase: ilvC.
4. (R)-2,3-Dihydroxy-3-methylbutanoate => 3-Methyl-2-oxobutanoic acid. (R)-2,3-Dihydroxy-3-methylbutanoate <=> 3-Methyl-2-oxobutanoic acid + H2O (R04441, EC 4.2.1.9). Catalysed by dihydroxy-acid dehydratase: ilvD (NCTC10568_00115).
5. 3-Methyl-2-oxobutanoic acid <=> L-Valine. L-Valine + 2-Oxoglutarate <=> 3-Methyl-2-oxobutanoic acid + L-Glutamate (R01214, EC 2.6.1.42). Catalysed by branched-chain amino acid aminotransferase: ilvE_1 (NCTC10568_00081), ilvE_2 (NCTC10568_00082).
6. New starting compound: 2-Oxobutanoate => (S)-2-Aceto-2-hydroxybutanoate. Pyruvate + 2-Oxobutanoate <=> (S)-2-Aceto-2-hydroxybutanoate + CO2 (R08648, EC 2.2.1.6). Catalysed by acetolactate synthase I/II/III large subunit: ilvG, ilvI; acetolactate synthase I/III small subunit: ilvH; acetolactate synthase II small subunit: ilvM.
7. (S)-2-Aceto-2-hydroxybutanoate <=> (R)-3-Hydroxy-3-methyl-2-oxopentanoate (R05069, EC 1.1.1.86). Catalysed by ketol-acid reductoisomerase: ilvC.
8. (R)-3-Hydroxy-3-methyl-2-oxopentanoate => (R)-2,3-Dihydroxy-3-methylpentanoate. (R)-2,3-Dihydroxy-3-methylpentanoate + NADP+ <=> (R)-3-Hydroxy-3-methyl-2-oxopentanoate + NADPH + H+ (R05068, EC 1.1.1.86). Catalysed by ketol-acid reductoisomerase: ilvC.
9. (R)-2,3-Dihydroxy-3-methylpentanoate => (S)-3-Methyl-2-oxopentanoic acid. (R)-2,3-Dihydroxy-3-methylpentanoate <=> (S)-3-Methyl-2-oxopentanoic acid + H2O (R05070, EC 4.2.1.9). Catalysed by dihydroxy-acid dehydratase: ilvD.
10. (S)-3-Methyl-2-oxopentanoic acid <=> L-Isoleucine. L-Isoleucine + 2-Oxoglutarate <=> (S)-3-Methyl-2-oxopentanoic acid + L-Glutamate (R02199, EC 2.6.1.42). Catalysed by branched-chain amino acid aminotransferase: ilvE_1, ilvE_2.

## Ornithine biosynthesis, glutamate => ornithine (module M00028, complete in this genome)
1. L-Glutamate => N-Acetyl-L-glutamate. Acetyl-CoA + L-Glutamate <=> CoA + N-Acetyl-L-glutamate (R00259, EC 2.3.1.1). Catalysed by amino-acid N-acetyltransferase: argA (NCTC10568_00736).
2. N-Acetyl-L-glutamate => N-Acetyl-L-glutamate 5-phosphate. ATP + N-Acetyl-L-glutamate <=> ADP + N-Acetyl-L-glutamate 5-phosphate (R02649, EC 2.7.2.8). Catalysed by acetylglutamate kinase: argB (NCTC10568_01301).
3. N-Acetyl-L-glutamate 5-phosphate => N-Acetyl-L-glutamate 5-semialdehyde. N-Acetyl-L-glutamate 5-semialdehyde + Orthophosphate + NADP+ <=> N-Acetyl-L-glutamate 5-phosphate + NADPH + H+ (R03443, EC 1.2.1.38). Catalysed by N-acetyl-gamma-glutamyl-phosphate reductase: argC (NCTC10568_01302).
4. N-Acetyl-L-glutamate 5-semialdehyde => N-Acetylornithine. N-Acetylornithine + 2-Oxoglutarate <=> N-Acetyl-L-glutamate 5-semialdehyde + L-Glutamate (R02283, EC 2.6.1.11). Catalysed by acetylornithine/N-succinyldiaminopimelate aminotransferase: argD2_1 (NCTC10568_01299), argD2_2 (NCTC10568_01300).
5. N-Acetylornithine => L-Ornithine. N-Acetylornithine + H2O <=> Acetate + L-Ornithine (R00669, EC 3.5.1.16). Catalysed by acetylornithine deacetylase: argE (NCTC10568_01360).

## Leucine biosynthesis, 2-oxoisovalerate => 2-oxoisocaproate (module M00432, complete in this genome)
1. 3-Methyl-2-oxobutanoic acid + Acetyl-CoA => alpha-Isopropylmalate. alpha-Isopropylmalate + CoA <=> Acetyl-CoA + 3-Methyl-2-oxobutanoic acid + H2O (R01213, EC 2.3.3.13). Catalysed by 2-isopropylmalate synthase: leuA (NCTC10568_01126).
2. alpha-Isopropylmalate => (2R,3S)-3-Isopropylmalate. alpha-Isopropylmalate <=> 2-Isopropylmaleate + H2O (R03968, EC 4.2.1.33). Catalysed by 3-isopropylmalate/(R)-2-methylmalate dehydratase large subunit: leuC (NCTC10568_00160); 3-isopropylmalate/(R)-2-methylmalate dehydratase small subunit: leuD (NCTC10568_00159). Then: (2R,3S)-3-Isopropylmalate <=> 2-Isopropylmaleate + H2O (R04001, EC 4.2.1.33). Catalysed by 3-isopropylmalate/(R)-2-methylmalate dehydratase large subunit: leuC; 3-isopropylmalate/(R)-2-methylmalate dehydratase small subunit: leuD.
3. (2R,3S)-3-Isopropylmalate => 4-Methyl-2-oxopentanoate. (2R,3S)-3-Isopropylmalate + NAD+ <=> (2S)-2-Isopropyl-3-oxosuccinate + NADH + H+ (R04426, EC 1.1.1.85). Catalysed by 3-isopropylmalate dehydrogenase: leuB (NCTC10568_01085). Then: 4-Methyl-2-oxopentanoate + CO2 <=> (2S)-2-Isopropyl-3-oxosuccinate (R01652). Non-enzymatic.

## Ectoine biosynthesis, aspartate => ectoine (module M00033, partly present)
1. L-Aspartate => 4-Phospho-L-aspartate. ATP + L-Aspartate <=> ADP + 4-Phospho-L-aspartate (R00480, EC 2.7.2.4). Catalysed by aspartate kinase: lysC (NCTC10568_00726).
2. 4-Phospho-L-aspartate => L-Aspartate 4-semialdehyde. L-Aspartate 4-semialdehyde + Orthophosphate + NADP+ <=> 4-Phospho-L-aspartate + NADPH + H+ (R02291, EC 1.2.1.11). Catalysed by aspartate-semialdehyde dehydrogenase: asd (NCTC10568_00006).
3. L-Aspartate 4-semialdehyde => L-2,4-Diaminobutanoate. L-Glutamate + L-Aspartate 4-semialdehyde <=> 2-Oxoglutarate + L-2,4-Diaminobutanoate (R06977, EC 2.6.1.76). Catalysed by diaminobutyrate-2-oxoglutarate transaminase: dat (NCTC10568_02369).
4. L-2,4-Diaminobutanoate => N(gamma)-Acetyldiaminobutyrate. Reaction R06978. No gene is listed for this step.
5. N(gamma)-Acetyldiaminobutyrate => Ectoine. Reaction R06979. No gene is listed for this step.

## Isoleucine biosynthesis, pyruvate => 2-oxobutanoate (module M00535, partly present)
1. Pyruvate => (R)-2-Methylmalate. Reaction R07399. No gene is listed for this step.
2. (R)-2-Methylmalate => 2-Methylmaleate. (R)-2-Methylmalate <=> 2-Methylmaleate + H2O (R03896, EC 4.2.1.35). Catalysed by 3-isopropylmalate/(R)-2-methylmalate dehydratase large subunit: leuC; 3-isopropylmalate/(R)-2-methylmalate dehydratase small subunit: leuD.
3. 2-Methylmaleate => D-erythro-3-Methylmalate. 2-Methylmaleate + H2O <=> D-erythro-3-Methylmalate (R03898, EC 4.2.1.35). Catalysed by 3-isopropylmalate/(R)-2-methylmalate dehydratase large subunit: leuC; 3-isopropylmalate/(R)-2-methylmalate dehydratase small subunit: leuD.
4. D-erythro-3-Methylmalate => 2-Oxobutanoate. 2-Oxobutanoate + CO2 + NADH + H+ <=> D-erythro-3-Methylmalate + NAD+ (R00994, EC 1.1.1.85). Catalysed by 3-isopropylmalate dehydrogenase: leuB.

## Further reactions
* 2-Oxoglutarate <=> L-Glutamate. L-Alanine + 2-Oxoglutarate <=> Pyruvate + L-Glutamate (R00258, EC 2.6.1.2). Catalysed by alanine-synthesizing transaminase: NCTC10568_00251.
* Links 2-Oxoglutarate + L-Phenylalanine and L-Glutamate + Phenylpyruvate. L-Phenylalanine + 2-Oxoglutarate <=> Phenylpyruvate + L-Glutamate (R00694, EC 2.6.1.1). Catalysed by aspartate aminotransferase: aspC (NCTC10568_00779).
* Links 2-Oxoglutarate + L-Tyrosine and L-Glutamate + 3-(4-Hydroxyphenyl)pyruvate. L-Tyrosine + 2-Oxoglutarate <=> 3-(4-Hydroxyphenyl)pyruvate + L-Glutamate (R00734, EC 2.6.1.1). Catalysed by aspartate aminotransferase: aspC.
* 2-Oxoglutarate => Succinyl-CoA. 2-Oxoglutarate + CoA + NAD+ <=> Succinyl-CoA + CO2 + NADH + H+ (R08549, EC 1.2.1.105). Catalysed by 2-oxoglutarate dehydrogenase E1 component: sucA (NCTC10568_01056); dihydrolipoyl dehydrogenase: lpdA (NCTC10568_00585); 2-oxoglutarate dehydrogenase E2 component (dihydrolipoamide succinyltransferase): sucB (NCTC10568_01057).
* 2-Oxoadipate => Glutaryl-CoA. 2-Oxoadipate + CoA + NAD+ <=> Glutaryl-CoA + CO2 + NADH + H+ (R01933, EC 1.2.1.-). Catalysed by dihydrolipoyl dehydrogenase: lpdA; 2-oxoglutarate dehydrogenase E2 component (dihydrolipoamide succinyltransferase): sucB.
* Pyruvate => Acetyl-CoA. Pyruvate + CoA + NAD+ <=> Acetyl-CoA + CO2 + NADH + H+ (R00209, EC 1.2.1.104). Catalysed by pyruvate dehydrogenase E1 component: aceE (NCTC10568_00583); dihydrolipoyl dehydrogenase: lpdA; pyruvate dehydrogenase E2 component (dihydrolipoyllysine-residue acetyltransferase): aceF (NCTC10568_00584).
* 3-Methyl-2-oxobutanoic acid => 2-Methylpropanoyl-CoA. 3-Methyl-2-oxobutanoic acid + CoA + NAD+ <=> 2-Methylpropanoyl-CoA + CO2 + NADH + H+ (R01210, EC 1.2.1.25). Catalysed by dihydrolipoyl dehydrogenase: lpdA.
* 2-Oxobutanoate <=> (S)-2-Aminobutanoate. (S)-2-Aminobutanoate + 2-Oxoglutarate <=> 2-Oxobutanoate + L-Glutamate (R10991, EC 2.6.1.42). Catalysed by branched-chain amino acid aminotransferase: ilvE_1, ilvE_2.
* (S)-3-Methyl-2-oxopentanoic acid => (S)-2-Methylbutanoyl-CoA. (S)-3-Methyl-2-oxopentanoic acid + CoA + NAD+ <=> (S)-2-Methylbutanoyl-CoA + CO2 + NADH + H+ (R03171, EC 1.2.1.25). Catalysed by dihydrolipoyl dehydrogenase: lpdA.
* Oxaloacetate <=> L-Aspartate. L-Aspartate + 2-Oxoglutarate <=> Oxaloacetate + L-Glutamate (R00355, EC 2.6.1.1). Catalysed by aspartate aminotransferase: aspC.
* alpha-Isopropylmalate => (2R,3S)-3-Isopropylmalate. (2R,3S)-3-Isopropylmalate <=> alpha-Isopropylmalate (R10170, EC 4.2.1.33). Catalysed by 3-isopropylmalate/(R)-2-methylmalate dehydratase large subunit: leuC; 3-isopropylmalate/(R)-2-methylmalate dehydratase small subunit: leuD.
* (2R,3S)-3-Isopropylmalate => 4-Methyl-2-oxopentanoate. (2R,3S)-3-Isopropylmalate + NAD+ <=> 4-Methyl-2-oxopentanoate + CO2 + NADH + H+ (R10052, EC 1.1.1.85). Catalysed by 3-isopropylmalate dehydrogenase: leuB.
* 4-Methyl-2-oxopentanoate <=> L-Leucine. L-Leucine + 2-Oxoglutarate <=> 4-Methyl-2-oxopentanoate + L-Glutamate (R01090, EC 2.6.1.42). Catalysed by branched-chain amino acid aminotransferase: ilvE_1, ilvE_2.
* 4-Methyl-2-oxopentanoate => 3-Methylbutanoyl-CoA. 4-Methyl-2-oxopentanoate + CoA + NAD+ <=> 3-Methylbutanoyl-CoA + CO2 + NADH + H+ (R01651, EC 1.2.1.25). Catalysed by dihydrolipoyl dehydrogenase: lpdA.
* 2-(2'-Methylthio)ethylmalic acid <=> 3-(2'-Methylthio)ethylmalic acid (R08620, EC 4.2.1.170). Catalysed by 3-isopropylmalate/(R)-2-methylmalate dehydratase large subunit: leuC.
* Links 2-Oxo-5-methylthiopentanoic acid and Homomethionine. 2-Oxo-5-methylthiopentanoic acid + L-Amino acid <=> Homomethionine + 2-Oxo acid (R08622, EC 2.6.1.-). Catalysed by branched-chain amino acid aminotransferase: ilvE_1, ilvE_2.
* 2-(3'-Methylthio)propylmalic acid <=> 3-(3'-Methylthio)propylmalic acid (R08624, EC 4.2.1.170). Catalysed by 3-isopropylmalate/(R)-2-methylmalate dehydratase large subunit: leuC.
* Links 2-Oxo-6-methylthiohexanoic acid and Dihomomethionine. 2-Oxo-6-methylthiohexanoic acid + L-Amino acid <=> Dihomomethionine + 2-Oxo acid (R08626, EC 2.6.1.-). Catalysed by branched-chain amino acid aminotransferase: ilvE_1, ilvE_2.
* 2-(4'-Methylthio)butylmalic acid <=> 3-(4'-Methylthio)butylmalic acid (R08628, EC 4.2.1.170). Catalysed by 3-isopropylmalate/(R)-2-methylmalate dehydratase large subunit: leuC.
* 2-(5'-Methylthio)pentylmalic acid <=> 3-(5'-Methylthio)pentylmalic acid (R08634, EC 4.2.1.170). Catalysed by 3-isopropylmalate/(R)-2-methylmalate dehydratase large subunit: leuC.
* 2-(6'-Methylthio)hexylmalic acid <=> 3-(6'-Methylthio)hexylmalic acid (R08641, EC 4.2.1.170). Catalysed by 3-isopropylmalate/(R)-2-methylmalate dehydratase large subunit: leuC.
* 2-(7'-Methylthio)heptylmalic acid <=> 3-(7'-Methylthio)heptylmalic acid (R08645, EC 4.2.1.170). Catalysed by 3-isopropylmalate/(R)-2-methylmalate dehydratase large subunit: leuC.

## Modules complete in this genome
* Valine/isoleucine biosynthesis, pyruvate => valine / 2-oxobutanoate => isoleucine (M00019)
* Ornithine biosynthesis, glutamate => ornithine (M00028)
* Citrate cycle, second carbon oxidation, 2-oxoglutarate => oxaloacetate (M00011)
* Leucine biosynthesis, 2-oxoisovalerate => 2-oxoisocaproate (M00432)
* Pyruvate oxidation, pyruvate => acetyl-CoA (M00307)
